miCZ_H (jdtibochab/sensitivityAnalysis): Glycine, serine and threonine metabolism
Organism: an organism or community that the file does not name
28 reactions and 27 genes.

- Dihydrolipolprotein + Nicotinamide adenine dinucleotide => H+ + Lipoylprotein + Nicotinamide adenine dinucleotide - reduced in the mitochondria. dihydrolipoyl dehydrogenase (EC 1.8.1.4), encoded by maker_Scaffold_1889-snap-gene-0.22. KEGG R03815.
- Glycine + Lipoylprotein => S-Aminomethyldihydrolipoylprotein + CO2 in the mitochondria. glycine dehydrogenase (decarboxylating) (EC 1.4.4.2), encoded by maker_Scaffold_509-augustus-gene-0.133 and maker_Scaffold_859-augustus-gene-0.57. KEGG R03425.
- 2 Oxidized ferredoxin + Glycolate => 2 Reduced ferredoxin + Glyoxylate + 2 H+ in the mitochondria. Glycolate dehydrogenase (EC 1.1.99.14), encoded by augustus_masked_Scaffold_47-abinit-gene-0.6 and maker_Scaffold_364-augustus-gene-0.28. KEGG R00476.
- L-Glutamate + Glyoxylate => 2-Oxoglutarate + Glycine in the mitochondria. glycine transaminase (EC 2.6.1.2, 2.6.1.4), encoded by maker_Scaffold_234-augustus-gene-0.195. KEGG R00372.
- Glycine + H2O + 5,10-Methylenetetrahydrofolate <=> L-Serine + 5,6,7,8-Tetrahydrofolate in the mitochondria. glycine hydroxymethyltransferase (EC 2.1.2.1), encoded by (maker_Scaffold_414-augustus-gene-0.124) or (maker_Scaffold_91-augustus-gene-0.25). KEGG R00945.
- Glyoxylate + L-Serine <=> Glycine + Hydroxypyruvate in the mitochondria. serine--glyoxylate aminotransferase (EC 2.6.1.45), encoded by maker_Scaffold_482-snap-gene-0.65. KEGG R00588. The enzyme has been studied in Chlorella sorokiniana, the glycine to serine conversion was limiting in wild type
- ATP + Glycine + tRNA(Gly) => AMP + Glycyl-tRNA(Gly) + H+ + Diphosphate in the mitochondria. glycine---tRNA ligase, mitochondria (EC 6.1.1.14), encoded by genemark_Scaffold_1359-abinit-gene-0.9. KEGG R03654.
- Acetyl-CoA + Glycine <=> L-2-Amino-3-oxobutanoic acid + Coenzyme A + H+ in the glyoxysome. Acetyl-CoA:glycine C-acetyltransferase (EC 2.3.1.29), encoded by maker_Scaffold_649-snap-gene-0.62. KEGG R00371.
- L-2-Amino-3-oxobutanoic acid + H+ => Aminoacetone + CO2 in the glyoxysome. L-2-amino-3-oxobutanoate decarboxylation (spontaneous) (EC 1.1.1.381), no gene assigned. KEGG R03758. Reaction from C. reinhardtii
- Aminoacetone + H+ + H2O + O2 => Hydrogen peroxide + Methylglyoxal + Ammonium in the glyoxysome. amine oxidase, glyoxysomal (EC 1.4.3.4, 1.4.3.6), encoded by (maker_Scaffold_732-augustus-gene-0.46) or (maker_Scaffold_228-augustus-gene-0.53). KEGG R02529. Subcellular localization prediction methods determined that the reaction most likely takes place in the glyoxysome. High gene homology with C. variabilis were determined.
- ATP + (R)-Glycerate => 3-Phospho-D-glycerate + ADP + H+ in the chloroplast. ATP:(R)-glycerate 3-phosphotransferase (EC 2.7.1.31), encoded by augustus_masked_Scaffold_755-abinit-gene-0.7. KEGG R01514.
- 3-Phospho-D-glycerate + Nicotinamide adenine dinucleotide => 3-Phosphohydroxypyruvate + H+ + Nicotinamide adenine dinucleotide - reduced in the chloroplast. phosphoglycerate dehydrogenase (EC 1.1.1.95), encoded by maker_Scaffold_469-augustus-gene-0.44. KEGG R01513. Subcellular localization prediction methods determined that the reaction most likely takes place in the chloroplast. High gene homology with C. variabilis were determined.
- 3-Phosphohydroxypyruvate + L-Glutamate => 2-Oxoglutarate + O-Phospho-L-serine in the chloroplast. phosphoserine aminotransferase (EC 2.6.1.52), encoded by maker_Scaffold_482-snap-gene-0.65. KEGG R04173. Subcellular localization prediction methods determined that the reaction most likely takes place in the chloroplast. High gene homology with C. subellipsoidea C-169 were determined.
- H2O + O-Phospho-L-serine => Phosphate + L-Serine in the chloroplast. phosphoserine phosphatase (EC 3.1.3.3), encoded by maker_Scaffold_196-augustus-gene-0.109. KEGG R00582.
- L-Serine <=> Ammonium + Pyruvate in the chloroplast. threonine ammonia-lyase (serine) (EC 4.3.1.19), encoded by maker_Scaffold_439-snap-gene-0.203. KEGG R00220.
- ATP + Glycine + tRNA(Gly) => AMP + Glycyl-tRNA(Gly) + Diphosphate in the cytoplasm. glycine---tRNA ligase (EC 6.1.1.14), encoded by genemark_Scaffold_1359-abinit-gene-0.9. KEGG R03654.
- ATP + L-Homoserine => ADP + H+ + O-Phospho-L-homoserine in the chloroplast. homoserine kinase (EC 2.7.1.39), encoded by maker_Scaffold_188-snap-gene-0.55. KEGG R01771.
- H2O + O-Phospho-L-homoserine => Phosphate + L-Threonine in the chloroplast. threonine synthase (EC 4.2.3.1), encoded by maker_Scaffold_2324-augustus-gene-0.18. KEGG R01466.
- L-Threonine <=> Acetaldehyde + Glycine in the chloroplast. threonine aldolase (EC 4.1.2.5), no gene assigned. KEGG R00751. Reaction from C. reinhardtii
- 2-Phosphoglycolate + H2O => Glycolate + Phosphate in the chloroplast. Phosphoglycolate phosphatase, chloroplast (EC 3.1.3.18), encoded by maker_Scaffold_64-snap-gene-0.303. KEGG R01334.
- ATP + L-Serine + tRNA(Ser) => AMP + Diphosphate + L-Seryl-tRNA(Ser) in the cytoplasm. serine---tRNA ligase (EC 6.1.1.11), encoded by (maker_Scaffold_792-snap-gene-0.34) or (maker_Scaffold_238-augustus-gene-0.41). KEGG R03662.
- ATP + L-Threonine + tRNA(Thr) => AMP + Diphosphate + L-Threonyl-tRNA(Thr) in the cytoplasm. threonine---tRNA ligase (EC 6.1.1.3), encoded by (maker_Scaffold_1295-snap-gene-0.7) or (maker_Scaffold_568-snap-gene-0.95). KEGG R03663.
- ATP + L-Threonine + tRNA(Thr) => AMP + H+ + Diphosphate + L-Threonyl-tRNA(Thr) in the mitochondria. threonine---tRNA ligase, mitochondria (EC 6.1.1.3), encoded by maker_Scaffold_568-snap-gene-0.95. KEGG R03663.
- L-Serine => ser-D in the cytoplasm. serine racemase (EC 5.1.1.18), encoded by maker_Scaffold_221-snap-gene-0.95. KEGG R00589. No references. Subcellular localization prediction methods determined that the reaction most likely takes place in the cytoplasm. High gene homology with C. variabilis were determined. Closed in the default model.
- ser-D => Ammonium + Pyruvate in the cytoplasm. D-serine dehydrase (EC 4.3.1.18), encoded by (maker_Scaffold_732-augustus-gene-0.46) or (maker_Scaffold_221-snap-gene-0.95). KEGG R00221. No references. Subcellular localization prediction methods determined that the reaction most likely takes place in the cytoplasm. High gene homology with C. variabilis were determined.
- Pyruvate + L-Serine <=> L-Alanine + Hydroxypyruvate in the cytoplasm. serine---pyruvate transaminase (EC 2.6.1.51), encoded by maker_Scaffold_482-snap-gene-0.65. KEGG R00585. Subcellular localization prediction methods determined that the reaction most likely takes place in the cytoplasm. High gene homology with C. variabilis were determined. Reaction from C. reinhardtii
- H+ + Hydroxypyruvate + Nicotinamide adenine dinucleotide phosphate - reduced => (R)-Glycerate + Nicotinamide adenine dinucleotide phosphate in the cytoplasm. D-Glycerate:NADP+ 2-oxidoreductase (EC 1.1.1.79, 1.1.1.81), encoded by maker_Scaffold_234-augustus-gene-0.197. KEGG R01392. Husic et al. measured levels of hydroxypyruvate reductase and glyoxylate reductase in C. vulgaris. Husic is not certain about the subcellular localization of the enzyme. Subcellular localization prediction methods also were unable to determine the location of the reaction, so it is placed in the cytoplasm. Gene matches with C. variabilis, C. subellipsoidea, and C. reinhardtii was identified. Reaction from KEGG.
- Glycine + H2O + O2 => Glyoxylate + Hydrogen peroxide + Ammonium in the glyoxysome. glycine:oxygen oxidoreductase, D-amino-acid oxidase (EC 1.4.3.3), encoded by maker_Scaffold_1512-augustus-gene-0.87. KEGG R00366. Enzyme studied in Chlorella vulgaris. Evidence is presented that the catalytic activity for HCN formation is associated with a capacity for catalyzing the oxidation of a wide variety of D-amino acids